Lactobacillus salivarius strain KLF004 (Tjmoutinho/Lactobacillus): Cysteine and methionine metabolism
Organism: Ligilactobacillus salivarius
12 reactions and 12 genes.
The model file names no subsystems; reactions are grouped by the subsystem or pathway that their identifiers have in BiGG, VMH, KEGG or MetaCyc, so a group may be only a fragment of its pathway.

reaction | equation | compartment | EC | gene rule | PMID
Methylthioadenosine methylthioribohydrolase | H2O + 5-Methylthioadenosine ⇌ Adenine + 5-Methylthio-D-ribose | cytosol | 3.2.2.16, 3.2.2.9 | 1624__SBML_DOTZSBML_DOT__peg_._741 and 1624__SBML_DOTZSBML_DOT__peg_._741 | -
S-Adenosyl-L-homocysteine homocysteinylribohydrolase | H2O + S-Adenosyl-homocysteine ⇌ Adenine + S-Ribosylhomocysteine | cytosol | 3.2.2.9 | 1624__SBML_DOTZSBML_DOT__peg_._741 and 1624__SBML_DOTZSBML_DOT__peg_._741 | -
O-acetyl-L-homoserine acetate-lyase (L-homocysteine forming) | H2S2O3 + O-Acetyl-L-homoserine + trdrd → Acetate + H+ + Sulfite + Homocysteine + trdox | cytosol | - | 1624__SBML_DOTZSBML_DOT__peg_._1446 | -
S-Adenosyl-L-methionine:L-homocysteine S-methyltransferase | S-Adenosyl-L-methionine + Homocysteine → S-Adenosyl-homocysteine + L-Methionine + H+ | cytosol | 2.1.1.10 | 1624__SBML_DOTZSBML_DOT__peg_._1921 | -
ATP:L-methionine S-adenosyltransferase | H2O + ATP + L-Methionine → Phosphate + PPi + S-Adenosyl-L-methionine + H+ | cytosol | 2.5.1.6 | 1624__SBML_DOTZSBML_DOT__peg_._1070 | -
2-keto-4-methylthiobutyrate transamination | L-Glutamate + 4-methylthio 2-oxobutyrate ⇌ 2-Oxoglutarate + L-Methionine | cytosol | 2.6.1.5, 2.6.1.57 | 1624__SBML_DOTZSBML_DOT__peg_._592 | -
3-Mercaptolactate:NAD+ oxidoreductase | NAD + 3-Mercaptolactate ⇌ NADH + H+ + Mercaptopyruvate | cytosol | 1.1.1.27 | 1624__SBML_DOTZSBML_DOT__peg_._2141 or 1624__SBML_DOTZSBML_DOT__peg_._384 or 1624__SBML_DOTZSBML_DOT__peg_._968 | -
Succinyl-CoA:L-homoserine O-succinyltransferase | Succinyl-CoA + L-Homoserine → CoA + O-Succinyl-L-homoserine | cytosol | 2.3.1.46 | 1624__SBML_DOTZSBML_DOT__peg_._1017 or 1624__SBML_DOTZSBML_DOT__peg_._1447 | -
O4-succinyl-L-homoserine:hydrogen sulfide S-(3-amino-3-carboxypropyl)transferase | H2S + O-Succinyl-L-homoserine → Succinate + Homocysteine | cytosol | 2.5.1.-, 2.5.1.48 | 1624__SBML_DOTZSBML_DOT__peg_._1446 | -
O3-acetyl-L-serine:hydrogen-sulfide 2-amino-2-carboxyethyltransferase | H2S + O-Acetyl-L-serine → Acetate + L-Cysteine | cytosol | 2.5.1.47, 2.5.1.65 | 1624__SBML_DOTZSBML_DOT__peg_._1018 | -
L-Cysteine hydrogen-sulfide-lyase (deaminating; pyruvate-forming) | H2O + L-Cysteine → NH3 + Pyruvate + H+ + H2S | cytosol | 4.1.99.1, 4.4.1.1, 4.4.1.28 | 1624__SBML_DOTZSBML_DOT__peg_._92 | -
O-acetyl-L-homoserine:hydrogen sulfide S-(3-amino-3-carboxypropyl)transferase | H2S + O-Acetyl-L-homoserine → Acetate + Homocysteine | cytosol | 2.5.1.49, 4.2.99.10 | 1624__SBML_DOTZSBML_DOT__peg_._1446 | -